2-Oxocarboxylic acid metabolism - Rickettsia slovaca D-CWPP
KEGG pathway rsw01210
Organism: Rickettsia slovaca D-CWPP (Prokaryotes > Bacteria > Alphaproteobacteria > Rickettsia)
Derived from the reference map by orthology, which does not show that the pathway is active here.
Class: Pathway map

2-Oxocarboxylic acids, also called 2-oxo acids and alpha-keto acids, are the most elementary set of metabolites that includes pyruvate (2-oxopropanoate), 2-oxobutanoate, oxaloacetate (2-oxosuccinate) and 2-oxoglutarate. This diagram illustrates the architecture of chain extension and modification reaction modules for 2-oxocarboxylic acids. The chain extension module RM001 is a tricarboxylic pathway where acetyl-CoA derived carbon is used to extend the chain length by one. The chain modification modules RM002 (including RM032) and RM033, together with a reductive amination step (RC00006 or RC00036), generate basic and branched-chain amino acids, respectively. The modification module RM030 is used in the biosynthesis of glucosinolates, a class of plant secondary metabolites, for conversion to oxime followed by addition of thio-glucose moiety. Furthermore, the chain extension from 2-oxoadipate to 2-oxosuberate is followed by coenzyme B biosynthesis in methonogenic archaea.

Citrate cycle, first carbon oxidation, oxaloacetate => 2-oxoglutarate (module M00010, complete in this genome)
(1) Oxaloacetate + Acetyl-CoA => Citrate. Citrate + CoA <=> Acetyl-CoA + H2O + Oxaloacetate (R00351, EC 2.3.3.1). Catalysed by citrate synthase: gltA (MC3_07245).
(2) Citrate => Isocitrate. Citrate <=> cis-Aconitate + H2O (R01325, EC 4.2.1.3). Catalysed by aconitate hydratase A / 2-methylisocitrate dehydratase: MC3_06830. Then: Isocitrate <=> cis-Aconitate + H2O (R01900, EC 4.2.1.3). Catalysed by aconitate hydratase A / 2-methylisocitrate dehydratase: MC3_06830. Alternatively: Citrate <=> Isocitrate (R01324, EC 4.2.1.3). Catalysed by aconitate hydratase A / 2-methylisocitrate dehydratase: MC3_06830.
(3) Isocitrate => 2-Oxoglutarate. Isocitrate + NADP+ <=> Oxalosuccinate + NADPH + H+ (R01899, EC 1.1.1.42). Catalysed by isocitrate dehydrogenase: MC3_02020. Then: Oxalosuccinate <=> 2-Oxoglutarate + CO2 (R00268, EC 1.1.1.42). Catalysed by isocitrate dehydrogenase: MC3_02020. Alternatively: Isocitrate + NADP+ <=> 2-Oxoglutarate + CO2 + NADPH + H+ (R00267, EC 1.1.1.42). Catalysed by isocitrate dehydrogenase: MC3_02020.

Further reactions
- 3-Methyl-2-oxobutanoic acid <=> L-Valine. L-Valine + 2-Oxoglutarate <=> 3-Methyl-2-oxobutanoic acid + L-Glutamate (R01214, EC 2.6.1.42). Catalysed by branched-chain amino acid aminotransferase: MC3_03350.
- (S)-3-Methyl-2-oxopentanoic acid <=> L-Isoleucine. L-Isoleucine + 2-Oxoglutarate <=> (S)-3-Methyl-2-oxopentanoic acid + L-Glutamate (R02199, EC 2.6.1.42). Catalysed by branched-chain amino acid aminotransferase: MC3_03350.
- N-Acetyl-L-glutamate => N-Acetyl-L-glutamate 5-phosphate. ATP + N-Acetyl-L-glutamate <=> ADP + N-Acetyl-L-glutamate 5-phosphate (R02649, EC 2.7.2.8). Catalysed by acetylglutamate kinase: MC3_00815.
- L-Aspartate => 4-Phospho-L-aspartate. ATP + L-Aspartate <=> ADP + 4-Phospho-L-aspartate (R00480, EC 2.7.2.4). Catalysed by aspartate kinase: MC3_06500.
- 4-Phospho-L-aspartate => L-Aspartate 4-semialdehyde. L-Aspartate 4-semialdehyde + Orthophosphate + NADP+ <=> 4-Phospho-L-aspartate + NADPH + H+ (R02291, EC 1.2.1.11). Catalysed by aspartate-semialdehyde dehydrogenase: MC3_02440.
- Links 2-Oxoglutarate + L-Phenylalanine and L-Glutamate + Phenylpyruvate. L-Phenylalanine + 2-Oxoglutarate <=> Phenylpyruvate + L-Glutamate (R00694, EC 2.6.1.1). Catalysed by aspartate aminotransferase: MC3_00710.
- Links 2-Oxoglutarate + L-Tyrosine and L-Glutamate + 3-(4-Hydroxyphenyl)pyruvate. L-Tyrosine + 2-Oxoglutarate <=> 3-(4-Hydroxyphenyl)pyruvate + L-Glutamate (R00734, EC 2.6.1.1). Catalysed by aspartate aminotransferase: MC3_00710.
- 2-Oxoglutarate => Succinyl-CoA. 2-Oxoglutarate + CoA + NAD+ <=> Succinyl-CoA + CO2 + NADH + H+ (R08549, EC 1.2.1.105). Catalysed by 2-oxoglutarate dehydrogenase E1 component: sucA (MC3_01325); dihydrolipoyl dehydrogenase: MC3_04300, MC3_06860; 2-oxoglutarate dehydrogenase E2 component (dihydrolipoamide succinyltransferase): MC3_01320.
- 2-Oxoadipate => Glutaryl-CoA. 2-Oxoadipate + CoA + NAD+ <=> Glutaryl-CoA + CO2 + NADH + H+ (R01933, EC 1.2.1.-). Catalysed by dihydrolipoyl dehydrogenase: MC3_04300, MC3_06860; 2-oxoglutarate dehydrogenase E2 component (dihydrolipoamide succinyltransferase): MC3_01320.
- Pyruvate => Acetyl-CoA. Pyruvate + CoA + NAD+ <=> Acetyl-CoA + CO2 + NADH + H+ (R00209, EC 1.2.1.104). Catalysed by pyruvate dehydrogenase E1 component subunit alpha: MC3_01985; pyruvate dehydrogenase E1 component subunit beta: MC3_01990; dihydrolipoyl dehydrogenase: MC3_04300, MC3_06860; pyruvate dehydrogenase E2 component (dihydrolipoyllysine-residue acetyltransferase): MC3_03910.
- 3-Methyl-2-oxobutanoic acid => 2-Methylpropanoyl-CoA. 3-Methyl-2-oxobutanoic acid + CoA + NAD+ <=> 2-Methylpropanoyl-CoA + CO2 + NADH + H+ (R01210, EC 1.2.1.25). Catalysed by dihydrolipoyl dehydrogenase: MC3_04300, MC3_06860.
- 2-Oxobutanoate <=> (S)-2-Aminobutanoate. (S)-2-Aminobutanoate + 2-Oxoglutarate <=> 2-Oxobutanoate + L-Glutamate (R10991, EC 2.6.1.42). Catalysed by branched-chain amino acid aminotransferase: MC3_03350.
- (S)-3-Methyl-2-oxopentanoic acid => (S)-2-Methylbutanoyl-CoA. (S)-3-Methyl-2-oxopentanoic acid + CoA + NAD+ <=> (S)-2-Methylbutanoyl-CoA + CO2 + NADH + H+ (R03171, EC 1.2.1.25). Catalysed by dihydrolipoyl dehydrogenase: MC3_04300, MC3_06860.
- Oxaloacetate <=> L-Aspartate. L-Aspartate + 2-Oxoglutarate <=> Oxaloacetate + L-Glutamate (R00355, EC 2.6.1.1). Catalysed by aspartate aminotransferase: MC3_00710.
- 4-Methyl-2-oxopentanoate <=> L-Leucine. L-Leucine + 2-Oxoglutarate <=> 4-Methyl-2-oxopentanoate + L-Glutamate (R01090, EC 2.6.1.42). Catalysed by branched-chain amino acid aminotransferase: MC3_03350.
- 4-Methyl-2-oxopentanoate => 3-Methylbutanoyl-CoA. 4-Methyl-2-oxopentanoate + CoA + NAD+ <=> 3-Methylbutanoyl-CoA + CO2 + NADH + H+ (R01651, EC 1.2.1.25). Catalysed by dihydrolipoyl dehydrogenase: MC3_04300, MC3_06860.
- Links 2-Oxo-5-methylthiopentanoic acid and Homomethionine. 2-Oxo-5-methylthiopentanoic acid + L-Amino acid <=> Homomethionine + 2-Oxo acid (R08622, EC 2.6.1.-). Catalysed by branched-chain amino acid aminotransferase: MC3_03350.
- Links 2-Oxo-6-methylthiohexanoic acid and Dihomomethionine. 2-Oxo-6-methylthiohexanoic acid + L-Amino acid <=> Dihomomethionine + 2-Oxo acid (R08626, EC 2.6.1.-). Catalysed by branched-chain amino acid aminotransferase: MC3_03350.

Modules complete in this genome
- Citrate cycle, first carbon oxidation, oxaloacetate => 2-oxoglutarate (M00010)
- Citrate cycle, second carbon oxidation, 2-oxoglutarate => oxaloacetate (M00011)
- Pyruvate oxidation, pyruvate => acetyl-CoA (M00307)

Related pathways
- Citrate cycle (TCA cycle); Arginine biosynthesis; Alanine, aspartate and glutamate metabolism; Glycine, serine and threonine metabolism; Cysteine and methionine metabolism; Valine, leucine and isoleucine biosynthesis; Lysine biosynthesis; Lysine degradation; Pyruvate metabolism; Propanoate metabolism; Methane metabolism
